AGORA2 Clostridioides difficile QCD 23m63: NAD metabolism
Organism: Clostridioides difficile QCD 23m63
21 reactions and 24 genes.

1. L-aspartate oxidase, EC 1.4.3.16
   L-aspartate + Water + O2 → Hydrogen peroxide + Ammonium + Oxaloacetate  (cytosol)
   Genes: QAE_RS0211610 or WP_003416813.1

2. L-aspartate oxidase, EC 1.4.3.16
   L-aspartate + Fumarate → proton + Iminoaspartate + Succinate  (cytosol)

3. quinolinate synthase, EC 4.1.99.-
   Dihydroxyacetone phosphate + Iminoaspartate → 2 Water + hydrogenphosphate + quinolinate(2-)  (cytosol)
   Genes: 499174.4.1757.peg

4. Nicotinate-Nucleotide Diphosphorylase (Carboxylating), EC 2.4.2.19
   2 proton + 5-Phospho-alpha-D-ribose 1-diphosphate + quinolinate(2-) → Carbon dioxide + Nicotinate D-ribonucleotide + Diphosphate  (cytosol)
   Genes: 499174.4.1755.peg

5. Nicotinate-Nucleotide Adenylyltransferase, EC 2.7.7.1, 2.7.7.18
   ATP + proton + Nicotinate D-ribonucleotide → Deamino-NAD+ + Diphosphate  (cytosol)
   Genes: 499174.4.1919.peg

6. NAD synthase (nh3), EC 6.3.1.5, 6.3.5.1
   ATP + Deamino-NAD+ + Ammonium → AMP + proton + Nicotinamide adenine dinucleotide + Diphosphate  (cytosol)
   Genes: 499174.4.108.peg

7. NAD Synthase (Glutamine-Hydrolysing), EC 6.3.5.1
   ATP + Deamino-NAD+ + L-glutamine + Water → AMP + L-glutamate + proton + Nicotinamide adenine dinucleotide + Diphosphate  (cytosol)
   Genes: WP_003420979.1

8. Nicotinate-nucleotide dimethylbenzimidazole phosphoribosyltransferase, EC 2.4.2.21
   5,6-Dimethylbenzimidazole + Nicotinate D-ribonucleotide → N1-(5-Phospho-alpha-D-ribosyl)-5,6-dimethylbenzimidazole + proton + Nicotinate  (cytosol)
   Genes: QAE_RS0216895 or WP_009906494.1

9. NAPRTase, EC 2.4.2.11
   proton + Nicotinate + 5-Phospho-alpha-D-ribose 1-diphosphate → Nicotinate D-ribonucleotide + Diphosphate  (cytosol)
   Genes: QAE_RS0217395 or WP_003421492.1

10. Nicotinate D-Ribonucleotide Phosphohydrolase, EC 3.1.3.-, 3.1.3.5
   Water + Nicotinate D-ribonucleotide → Nicotinate D-ribonucleoside + hydrogenphosphate  (cytosol)
   Genes: QAE_RS0212500

11. nucleotide phosphatase, EC 2.4.2.1
   proton + Nicotinate + alpha-D-Ribose 1-phosphate ⇌ Nicotinate D-ribonucleoside + hydrogenphosphate  (cytosol)
   Genes: QAE_RS0205960 or WP_003419231.1

12. Nicotinamide-D-Ribonucleotide Amidohydrolase, EC 3.5.1.42
   Water + NMN ⇌ Ammonium + Nicotinate D-ribonucleotide  (cytosol)
   Genes: QAE_RS0215655 or WP_003422014.1

13. L-aspartate oxidase, EC 1.4.3.16
   L-aspartate + O2 → Hydrogen peroxide + proton + Iminoaspartate  (cytosol)
   Genes: 499174.4.1756.peg

14. Aldehyde:Oxygen Oxidoreductase, EC 1.2.3.1
   1-methylnicotinamide + Water + O2 → N1-Methyl-4-Pyridone-5-Carboxamide + Hydrogen peroxide + proton  (cytosol)
   Genes: WP_003424423.1 or WP_003424365.1

15. Aldehyde:Oxygen Oxidoreductase, EC 1.2.3.1
   1-methylnicotinamide + Water + O2 → N1-Methyl-2-Pyridone-5-Carboxamide + Hydrogen peroxide + proton  (cytosol)
   Genes: WP_003424423.1 or WP_003424365.1

16. NAD Kinase, EC 2.7.1.23
   ATP + Nicotinamide adenine dinucleotide → ADP + proton + Nicotinamide adenine dinucleotide phosphate  (cytosol)
   Genes: QAE_RS0205165

17. NAD kinase (dTTP), EC 2.7.1.23
   dTTP + Nicotinamide adenine dinucleotide → dTDP + proton + Nicotinamide adenine dinucleotide phosphate  (cytosol)
   Genes: QAE_RS0205165

18. nicotinamide-nucleotide adenylyltransferase, EC 2.7.7.1, 2.7.7.18
   ATP + proton + NMN → Nicotinamide adenine dinucleotide + Diphosphate  (cytosol)
   Genes: WP_003422853.1 or QAE_RS0212430

19. NMN phosphatase, EC 3.1.3.2
   ADP + proton + NMN → ATP + N-Ribosylnicotinamide  (cytosol)
   Genes: QAE_RS0206440

20. Purine-Nucleoside Phosphorylase, EC 2.4.2.-, 2.4.2.1
   hydrogenphosphate + N-Ribosylnicotinamide ⇌ proton + Nicotinamide + alpha-D-Ribose 1-phosphate  (cytosol)
   Genes: QAE_RS0205960 or WP_003419231.1

21. nicotinamidase, EC 3.5.1.19
   Water + Nicotinamide → Nicotinate + Ammonium  (cytosol)
   Genes: QAE_RS0206880